dTDP-N-acetylthomosamine biosynthesis in Faecalibacterium taiwanense
Subsystem of faecalibacterium_taiwanense (brovolia/bacmodel), a genome-scale metabolic model of Faecalibacterium taiwanense. It holds 3 reactions and 3 genes.

1. dTTP:alpha-D-glucose-1-phosphate thymidylyltransferase, EC 2.7.7.24
   Glucose-1-phosphate + TTP <=> PPi + dTDPglucose  (cytosol)
   Genes: scaffold1_size448814_106

2. dTDPglucose 4,6-hydro-lyase, EC 4.2.1.46
   dTDPglucose => H2O + dTDP-4-oxo-6-deoxy-D-glucose  (cytosol)
   Genes: scaffold1_size448814_108

3. dTDP-4-amino-4,6-dideoxy-D-glucose acetyltransferase, EC 4.6.1.12
   Acetyl-CoA + dTDP-4-amino-4,6-dideoxy-D-galactose => H+ + CoA + dTDP-4-acetamido-4,6-dideoxy-D-galactose  (cytosol)
   Genes: scaffold2_size492260_260

Genes: scaffold1_size448814_106, scaffold1_size448814_108, scaffold2_size492260_260